One subsystem of lane122s000602_bin.1.o (franciscozorrilla/soil_auxo), a genome-scale metabolic model of an organism or community that the file does not name: 12 reactions and 9 genes.
The model file names no subsystems; reactions are grouped by the subsystem or pathway that their identifiers have in BiGG, VMH, KEGG or MetaCyc, so a group may be only a fragment of its pathway.

reaction | equation | compartment | EC | gene rule | PMID
Acetyl CoA C acyltransferase  decanoyl CoA | Acetyl-CoA + Decanoyl CoA ⇌ 3-Oxododecanoyl-CoA + Coenzyme A | cytosol | 2.3.1.16 | k141_498278_flag_1_multi_6_8871_len_31696_19 | -
Acetyl CoA C acyltransferase  dodecanoyl CoA | Acetyl-CoA + Dodecanoyl CoA n C120CoA ⇌ 3-Oxotetradecanoyl-CoA + Coenzyme A | cytosol | - | k141_498278_flag_1_multi_6_8871_len_31696_19 | -
Acyl CoA dehydrogenase  2 methylbutnoyl CoA | 2 2-Methylbutanoyl-CoA + O2 → 2 Trans-2-Methylbut-2-enoyl-CoA + 2 H2O | cytosol | 1.3.99.2 | k141_166654_flag_1_multi_2_0000_len_2770_2 or k141_269995_flag_0_multi_6_4250_len_6850_4 or k141_769467_flag_0_multi_7_9741_len_14971_12 | -
Acyl CoA dehydrogenase  decanoyl CoA | Decanoyl CoA + Nicotinamide adenine dinucleotide ⇌ Trans-Dec-2-enoyl-CoA + H+ + Nicotinamide adenine dinucleotide - reduced | cytosol | 1.3.99.3 | k141_673923_flag_0_multi_6_6426_len_6286_1 | -
Acyl CoA dehydrogenase  dodecanoyl CoA | Dodecanoyl CoA n C120CoA + Nicotinamide adenine dinucleotide ⇌ H+ + Nicotinamide adenine dinucleotide - reduced + Trans Dodec 2 enoyl CoA | cytosol | - | k141_673923_flag_0_multi_6_6426_len_6286_1 | -
3 hydroxyacyl CoA dehydratase  3 hydroxydodecanoyl CoA | (S)-3-Hydroxydodecanoyl-CoA ⇌ H2O + Trans Dodec 2 enoyl CoA | cytosol | 4.2.1.17, 4.2.1.74 | k141_545772_flag_0_multi_5_9940_len_10193_5 | -
Acyl-CoA dehydrogenase (hexadecanoyl-CoA) | Nicotinamide adenine dinucleotide + Palmitoyl-CoA (n-C16:0CoA) ⇌ H+ + Trans-Hexadec-2-enoyl-CoA + Nicotinamide adenine dinucleotide - reduced | cytosol | - | k141_673923_flag_0_multi_6_6426_len_6286_1 | -
Enoyl CoA hydratase  bacterial | 2-Methylprop-2-enoyl-CoA + H2O + H+ ⇌ S 3 Hydroxyisobutyryl CoA C25H38N7O18P3S | cytosol | 4.2.1.17 | k141_545772_flag_0_multi_5_9940_len_10193_5 | -
3 hydroxyacyl CoA dehydrogenase  acetoacetyl CoA | Acetoacetyl-CoA + H+ + Nicotinamide adenine dinucleotide - reduced ⇌ S 3 Hydroxybutyryl CoA + Nicotinamide adenine dinucleotide | cytosol | 1.1.1.35 | - | -
3 hydroxyacyl CoA dehydratase  3 hydroxybutanoyl CoA | S 3 Hydroxybutyryl CoA ⇌ Crotonoyl-CoA + H2O | cytosol | 4.2.1.150, 4.2.1.17, 4.2.1.55 | k141_545772_flag_0_multi_5_9940_len_10193_5 | -
3 hydroxyacyl CoA dehydrogenase | 3-Hydroxy-2-methylpropanoate + Nicotinamide adenine dinucleotide → H+ + S Methylmalonate semialdehyde + Nicotinamide adenine dinucleotide - reduced | cytosol | - | - | -
B-ketoacyl synthetase (n-C14:0) | Acetyl-CoA + 17 H+ + 6 Malonyl CoA + 12 Nicotinamide adenine dinucleotide phosphate - reduced → 6 CO2 + 7 Coenzyme A + 5 H2O + 12 Nicotinamide adenine dinucleotide phosphate + Tetradecanoate (n-C14:0) | cytosol | 2.3.1.41 | (k141_517398_flag_0_multi_7_3660_len_10136_9 and k141_598361_flag_0_multi_7_9828_len_9087_8) or (k141_166654_flag_1_multi_2_0000_len_2770_3 and k141_517398_flag_0_multi_7_3660_len_10136_9 and k141_598361_flag_0_multi_7_9828_len_9087_8) | -

Subsystem: Lipids